One subsystem of iMM904 (cselig/COBRApy_tools), a genome-scale metabolic model of Saccharomyces cerevisiae S288C: 28 reactions.

1. acetyl CoA transport nuclear
   Acetyl CoA [cytosol] <=> Acetyl CoA [nucleus]

2. 2 oxoglutarate nuclear transport via proton symport
   2 Oxoglutarate [cytosol] + H [cytosol] <=> 2 Oxoglutarate [nucleus] + H [nucleus]

3. AMP transport via diffusion cytosol to nucleus
   AMP [nucleus] <=> AMP [cytosol]

4. N carbomoyl L aspartate transport diffusion
   N Carbamoyl L aspartate [nucleus] <=> N Carbamoyl L aspartate [cytosol]

5. carbamoyl phosphate nuclear transport via diffusion
   Carbamoyl phosphate [cytosol] <=> Carbamoyl phosphate [nucleus]

6. CDP nuclear transport
   CDP [cytosol] <=> CDP [nucleus]

7. CO2 nuclear transport via diffusion
   CO2 [nucleus] <=> CO2 [cytosol]

8. coenzyme A transport nuclear
   CoA [cytosol] <=> CoA [nucleus]

9. DADP nuclear transport
   dADP [cytosol] <=> dADP [nucleus]

10. dCDP nuclear transport
   dCDP [cytosol] <=> dCDP [nucleus]

11. dGDP nuclear transport
   dGDP [cytosol] <=> dGDP [nucleus]

12. dUMP nuclear transport
   dUMP [cytosol] <=> dUMP [nucleus]

13. GDP nuclear transport
   GDP [cytosol] <=> GDP [nucleus]

14. glutamine nuclear transport via proton symport
   L Glutamine [cytosol] + H [cytosol] <=> L Glutamine [nucleus] + H [nucleus]

15. glutamate nuclear transport via proton symport
   L Glutamate [cytosol] + H [cytosol] <=> L Glutamate [nucleus] + H [nucleus]

16. hydrogen peroxide nuclear transport
   Hydrogen peroxide [cytosol] <=> Hydrogen peroxide [nucleus]

17. H2O transport nuclear
   H2O [nucleus] <=> H2O [cytosol]

18. bicarbonate nuclear transport via diffusion
   Bicarbonate [cytosol] <=> Bicarbonate [nucleus]

19. 1D myo Inositol 1 4 5 trisphosphate nuclear transport via diffusion
   1D myo Inositol 1 4 5 trisphosphate [cytosol] <=> 1D myo Inositol 1 4 5 trisphosphate [nucleus]

20. inositol hexakisphosphate nuclear transport diffusion
   myo Inositol hexakisphosphate [cytosol] <=> myo Inositol hexakisphosphate [nucleus]

21. NAD transport nuclear through pores
   NAD+ [nucleus] <=> NAD+ [cytosol]

22. ammonia nuclear transport
   Ammonium [cytosol] <=> Ammonium [nucleus]

23. phosphate nuclear transport via proton symport
   H [cytosol] + Phosphate [cytosol] <=> H [nucleus] + Phosphate [nucleus]

24. phosphatidyl 1D myo insoitol nuclear transport yeast specific
   phosphatidyl 1D myo inositol yeast specific [cytosol] <=> phosphatidyl 1D myo inositol yeast specific [nucleus]

25. phosphatidyl 1D myo 4 inositol nuclear transport yeast specific
   phosphatidyl 1D myo 4 inositol yeast specific [cytosol] <=> phosphatidyl 1D myo 4 inositol yeast specific [nucleus]

26. UMP nuclear transport
   UMP [cytosol] <=> UMP [nucleus]

27. aspartate nuclear transport via proton symport
   L Aspartate [cytosol] + H [cytosol] <=> L Aspartate [nucleus] + H [nucleus]

28. L aspartate nuclear transport via diffusion
   L Aspartate [nucleus] <=> L Aspartate [cytosol]

Subsystem: Transport  Nuclear